Sesquiterpenoid and triterpenoid biosynthesis - Brachyspira pilosicoli B2904
KEGG pathway bpj00909
Organism: Brachyspira pilosicoli B2904 (Prokaryotes > Bacteria > Spirochaetota > Brachyspira)
Projected from a reference pathway through KEGG orthologs, so not all of it need apply to this organism.
Class: Metabolism > Metabolism of terpenoids and polyketides

Sesquiterpenoids (C15 terpenoids) are a group of terpenoids consisting of three isoprene units. They are derive from farnesyl diphosphate (FPP) and can be cyclized to produce various skeletal structures. Sesquiterpenoid biosynthesis begins with the loss of diphosphate from FPP under the action of sesquiterpene synthesis enzymes, generating an allylic cation that is highly susceptible to intramolecular attacks. Cyclization of the farnesyl cation may take place onto either of the remaining double bonds with the result that 6-, 10-, or 11-membered rings may be formed. Many sesquiterpenoids have been isolated from plants, fungi, marine organisms, and Streptomyces species. This map shows a few examples of acyclic and cyclic sesquiterpenoids.

Reactions:
trans,trans-Farnesyl diphosphate => Presqualene diphosphate. 2 trans,trans-Farnesyl diphosphate <=> Diphosphate + Presqualene diphosphate (R00702, EC 2.5.1.21). Catalysed by farnesyl-diphosphate farnesyltransferase: B2904_orf631.
Presqualene diphosphate => Squalene. Presqualene diphosphate + NADPH + H+ <=> Diphosphate + Squalene + NADP+ (R02872, EC 2.5.1.21). Catalysed by farnesyl-diphosphate farnesyltransferase: B2904_orf631.
